Polyketide sugar unit biosynthesis in Haemophilus influenzae (strain R2866)
Subsystem of Path2Models BMID000000142596, a genome-scale metabolic model of Haemophilus influenzae (strain R2866). It holds 1 reaction and 1 gene.
The model assigns no subsystems; reactions are grouped by the KEGG pathway of their KEGG reaction, so a group may be only a fragment of its pathway. Arrows are two-way because the pipeline did not curate directions.

1. dTDPglucose 4,6-hydro-lyase, EC 4.2.1.46
   H2O + dTDP-4-dehydro-6-deoxy-alpha-D-glucose <=> dTDP-alpha-D-glucose  (intracellular)
   Genes: R2866_1509